Exchange/demand reaction in Staphylococcus aureus subsp aureus 21196
Subsystem of AGORA2 Staphylococcus aureus subsp aureus 21196, a genome-scale metabolic model of Staphylococcus aureus subsp aureus 21196, version 2.01. It holds 184 reactions and 112 genes.

1. Demand for ATP, Cytosolic (DM_atp_c_)
   ATP + H2O -> ADP + H+ + phosphate  (cytosol)

2. DNA replication (dreplication)
   -> DNA replication  (cytosol)
   Genes: unknown gene and SA21196_RS13710 and SA21196_RS14155 and SA21196_RS12455 and SA21196_RS08750 and SA21196_RS07325 and SA21196_RS13715 and SA21196_RS05165 and SA21196_RS12760 and SA21196_RS12755 and SA21196_RS05170 and SA21196_RS13635 and (SA21196_RS15330 or SA21196_RS06580 or SA21196_RS13275) and unknown gene and SA21196_RS05190 and SA21196_RS14035 and SA21196_RS08035 and SA21196_RS05185 and SA21196_RS11505 and SA21196_RS11510 and SA21196_RS12290 and SA21196_RS14580 and SA21196_RS12345

3. Protein biosynthesis (pbiosynthesis)
   -> Protein biosynthesis  (cytosol)
   Genes: unknown gene and SA21196_RS06270 and SA21196_RS17140 and SA21196_RS08665 and SA21196_RS06310 and SA21196_RS17205 and SA21196_RS17195 and SA21196_RS17170 and SA21196_RS17085 and SA21196_RS11490 and SA21196_RS17130 and SA21196_RS17080 and SA21196_RS06230 and SA21196_RS16775 and SA21196_RS14360 and SA21196_RS12325 and SA21196_RS17155 and SA21196_RS06260 and SA21196_RS06585 and SA21196_RS06235 and SA21196_RS11485 and SA21196_RS12435 and SA21196_RS14305 and SA21196_RS07605 and SA21196_RS08005 and SA21196_RS10505 and SA21196_RS17115 and SA21196_RS14150 and SA21196_RS17360 and SA21196_RS07410 and SA21196_RS14560 and SA21196_RS06320 and (SA21196_RS07865 or SA21196_RS0103135) and SA21196_RS13605 and SA21196_RS17105 and SA21196_RS16780 and SA21196_RS14555 and (SA21196_RS13980 or SA21196_RS17520 or SA21196_RS13110) and SA21196_RS14100 and SA21196_RS14485 and SA21196_RS07460 and SA21196_RS14575 and (SA21196_RS13105 or SA21196_RS17135) and SA21196_RS06575 and SA21196_RS17190 and SA21196_RS07905 and SA21196_RS17150 and SA21196_RS14435 and SA21196_RS17165 and SA21196_RS17120 and SA21196_RS15000 and SA21196_RS13515 and SA21196_RS17125 and SA21196_RS05205 and SA21196_RS17180 and SA21196_RS08385 and SA21196_RS12310 and SA21196_RS16830 and SA21196_RS17035 and SA21196_RS17185 and SA21196_RS17065 and SA21196_RS17200 and SA21196_RS17175 and unknown genes and SA21196_RS17110 and SA21196_RS17160 and SA21196_RS05235 and SA21196_RS14365 and SA21196_RS14445 and SA21196_RS05160 and SA21196_RS11480 and SA21196_RS17040 and SA21196_RS17145 and SA21196_RS12395 and SA21196_RS06265 and SA21196_RS17075

4. RNA transcription (rtranscription)
   -> RNA transcription  (cytosol)
   Genes: unknown gene and SA21196_RS12350 and SA21196_RS08680 and SA21196_RS12315 and SA21196_RS05260 and SA21196_RS17070 and SA21196_RS13550 and unknown gene and SA21196_RS14030 and SA21196_RS06250 and SA21196_RS05155 and SA21196_RS06245 and SA21196_RS05265

Boundary reactions, cytosol, leaves the system: 4-Hydroxy-benzyl alcohol; 5-deoxyribose; 5-Methylthio-D-ribose; S-Adenosyl-4-methylthio-2-oxobutanoate; Hydroquinone; Sodium; Biotin; 5-Deoxyadenosine; teichuronic acid (GlcA + GalNac, 45 repeating unit).

Boundary reactions, cytosol, both ways: 4,5-dihydroxy-2,3-pentanedione; Produced biomass; Peptidoglycan polymer (n-1 subunits); Sulfur.

Boundary reactions, extracellular space, both ways: 2-Oxobutanoate; 4-Amino-5-hydroxymethyl-2-methylpyrimidine; 5-Aminosalicylic Acid (Mesalamine); 7-Aminoclonazepam; Acetate; N-Acetyl-5-Aminosalicylic Acid; Acetaldehyde; N-acetyl-D-glucosamine; N-Acetylisoniazid; N-acetylneuraminate; (R)-Acetoin; Adenine; Adenosine; Adenosylcobalamin; 2-Oxoglutarate; D-alanine; L-alanine; L-alanyl-L-aspartate; L-alanyl-L-glutamine; L-alanyl-L-glutamate; L-alanylglycine; L-alanyl-L-histidine; L-alanyl-L-leucine; L-alanyl-L-threonine; 7-Amino Nitrozepam; L-arabinose; Arbutin; L-arginine; Arsenobetaine; arsenite; arsenate; L-aspartate; Biotin; benzoate; Benzamide; calcium(2+); Cob(I)alamin; Cadmium; L-cysteinylglycine; Chloramphenicol; Choline; Choline sulfate; Citrate; Chloride; Carbon dioxide; Co2+; L-Carnitine; crotonobetaine; Cu2+; L-cysteine; Cytidine; Clonazepam; 2-deoxyadenosine; Deoxycytidine; Gemcitabine; 2,2-Difluorodeoxyuridine; Deoxyguanosine; Diacetyl; Deoxyinosine; 2-deoxy-D-ribose; Deoxyuridine; Ethanol; formaldehyde; Fe2+; Fe3+; Ferrichrome; Folate; Formate; D-Fructose; L-Fucose 1-phosphate; D-Glucose 6-phosphate; D-Galactose; galactitol; D-Glucosamine; gamma-butyrobetaine; D-glucose; D-gluconate; L-glutamine; L-glutamate; Glycine; Glycyl-L-asparagine; Glycyl-L-aspartate; glycine betaine; Glycerol; Glycerol 3-phosphate; Gly-Cys; Glycyl-L-glutamine; Glycyl-L-glutamate; Glycylleucine; Glycyl-L-methionine; Glycylphenylalanine; Glycylproline; Glycyl-L-tyrosine; proton; Water; Hydrogen sulfide; Hg2+; L-histidine; L-isoleucine; Inosine; Isoniazid; potassium; D-lactate; L-lactate; Lactose; L-leucine; L-lysine; L-malate; Maltose; Maltohexaose; maltotriose; D-Mannose; D-Mannose 6-phosphate; methanol; D-Methionine; L-methionine; L-methionyl-L-alanine; L-methionine-R-sulfoxide; L-Methionine Sulfoxide; magnesium; Mn2+; D-Mannitol; Menaquinone 7; Menaquinone 8; Sodium; Nicotinate; Nicotinamide; Nitrosochloramphenicol; Ammonium; nickel; Nitrite; Nitrate; Nitrazepam, Benzalin, Neozepam; O2; Ornithine; Lead; Protoheme; hydrogenphosphate; Pimelate; (R)-Pantothenate; Diphosphate; L-proline; Putrescine; R406; R788 (Fostamatinib); D-ribose; Riboflavin; Salicin; D-glucitol; D-serine.

Boundary reactions, extracellular space, both ways: L-serine; Siroheme; sulfate; Spermidine; Succinate; Sucrose; Thiamin; Thymidine; trimethylamine; Trimethylamine N-oxide; Trehalose; uracil; Urea; Uridine; L-valine; Xanthine; Zinc.

Genes: SA21196_RS13710, SA21196_RS14155, SA21196_RS12455, SA21196_RS08750, SA21196_RS07325, SA21196_RS13715, SA21196_RS05165, SA21196_RS12760, SA21196_RS12755, SA21196_RS05170, SA21196_RS13635, SA21196_RS15330, SA21196_RS06580, SA21196_RS13275, SA21196_RS05190, SA21196_RS14035, SA21196_RS08035, SA21196_RS05185, SA21196_RS11505, SA21196_RS11510, SA21196_RS12290, SA21196_RS14580, SA21196_RS12345, SA21196_RS06270, SA21196_RS17140, SA21196_RS08665, SA21196_RS06310, SA21196_RS17205, SA21196_RS17195, SA21196_RS17170, SA21196_RS17085, SA21196_RS11490, SA21196_RS17130, SA21196_RS17080, SA21196_RS06230, SA21196_RS16775, SA21196_RS14360, SA21196_RS12325, SA21196_RS17155, SA21196_RS06260, SA21196_RS06585, SA21196_RS06235, SA21196_RS11485, SA21196_RS12435, SA21196_RS14305, SA21196_RS07605, SA21196_RS08005, SA21196_RS10505, SA21196_RS17115, SA21196_RS14150, SA21196_RS17360, SA21196_RS07410, SA21196_RS14560, SA21196_RS06320, SA21196_RS07865, SA21196_RS0103135, SA21196_RS13605, SA21196_RS17105, SA21196_RS16780, SA21196_RS14555, SA21196_RS13980, SA21196_RS17520, SA21196_RS13110, SA21196_RS14100, SA21196_RS14485, SA21196_RS07460, SA21196_RS14575, SA21196_RS13105, SA21196_RS17135, SA21196_RS06575, SA21196_RS17190, SA21196_RS07905, SA21196_RS17150, SA21196_RS14435, SA21196_RS17165, SA21196_RS17120, SA21196_RS15000, SA21196_RS13515, SA21196_RS17125, SA21196_RS05205, SA21196_RS17180, SA21196_RS08385, SA21196_RS12310, SA21196_RS16830, SA21196_RS17035, SA21196_RS17185, SA21196_RS17065, SA21196_RS17200, SA21196_RS17175, SA21196_RS17110, SA21196_RS17160, SA21196_RS05235, SA21196_RS14365, SA21196_RS14445, SA21196_RS05160, SA21196_RS11480, SA21196_RS17040, SA21196_RS17145, SA21196_RS12395, SA21196_RS06265, SA21196_RS17075, SA21196_RS12350, SA21196_RS08680, SA21196_RS12315, SA21196_RS05260, SA21196_RS17070, SA21196_RS13550, SA21196_RS14030, SA21196_RS06250, SA21196_RS05155, SA21196_RS06245, SA21196_RS05265